TrH1_transposed_filled_constrained (YahyaFarooqi/AntiGEM): Nucleotides and nucleic acids
Organism: Bacillus subtilis subsp. subtilis str. 168
3 reactions and 5 genes.
The model file names no subsystems; reactions are grouped by the subsystem or pathway that their identifiers have in BiGG, VMH, KEGG or MetaCyc, so a group may be only a fragment of its pathway.

reaction | equation | compartment | EC | gene rule | PMID
Phosphoribosylformylglycinamidine synthase | ATP + N2-Formyl-N1-(5-phospho-D-ribosyl)glycinamide + L-Glutamine + H2O → ADP + 2-(Formamido)-N1-(5-phospho-D-ribosyl)acetamidine + L-Glutamate + 2 H+ + Phosphate | cytosol | 6.3.5.3 | purL and purQ and purS | -
Phosphoribosylaminoimidazole synthetase | ATP + 2-(Formamido)-N1-(5-phospho-D-ribosyl)acetamidine → ADP + 5-amino-1-(5-phospho-D-ribosyl)imidazole + H+ + Phosphate | cytosol | 6.3.3.1 | purM | -
3  nucleotidase  3  AMP | 3 AMP + H2O → Adenosine + Phosphate | cytosol | 3.1.3.6 | yfkN | - Closed in the default model.

Genes: purM, purL, purQ, purS, yfkN